One subsystem of BiGGr 562_59215, a genome-scale metabolic model of Escherichia coli (genome 562.59215): 145 reactions and 132 genes.
The model file names no subsystems; reactions are grouped by the subsystem or pathway that their identifiers have in BiGG, VMH, KEGG or MetaCyc, so a group may be only a fragment of its pathway.

reaction | equation | compartment | EC | gene rule | PMID
3,4-Dihydroxy-2-butanone-4-phosphate synthase | D-ribulose 5-phosphate(2-) -> (2S)-2-hydroxy-3-oxobutyl phosphate(2-) + formate + hydron | cytosol | 4.1.99.12 | OOONHCIN_00234 | -
5-amino-6-(5-phosphoribosylamino)uracil reductase | 5-amino-6-(5-phospho-D-ribosylamino)uracil(2-) + hydron + NADPH(4-) -> 5-amino-6-(5-phosphoribitylamino)uracil(2-) + NADP(3-) | cytosol | 1.1.1.193 | OOONHCIN_03188 | -
pyrimidine phosphatase | 5-amino-6-(5-phosphoribitylamino)uracil(2-) + H2O -> 5-amino-6-(D-ribitylamino)uracil + phosphate | cytosol | 3.1.3.-, 3.1.3.104 | OOONHCIN_02683 or OOONHCIN_04571 | -
glutathione oxidoreductase | glutathione disulfide(2-) + hydron + NADPH(4-) <-> 2 glutathionate(1-) + NADP(3-) | cytosol | 1.8.1.7 | OOONHCIN_04234 | -
formaldehyde glutathione ligase (spontaneous) | formaldehyde + glutathionate(1-) <-> S-(hydroxymethyl)glutathione(1-) | cytosol | 4.4.1.22 | none (spontaneous) | -
formaldehyde dehydrogenase | S-(hydroxymethyl)glutathione(1-) + NAD(1-) <-> S-formylglutathionate(1-) + hydron + NADH(2-) | cytosol | 1.1.1, 1.1.1.284 | GAP | -
S-Formylglutathione hydralase | S-formylglutathionate(1-) + H2O -> formate + glutathionate(1-) + hydron | cytosol | 3.1.2.12 | OOONHCIN_01086 | -
coproporphyrinogen oxidase (O2 required) | coproporphyrinogen III(4-) + 2 hydron + dioxygen -> 2 CO2 + 2 H2O + protoporphyrinogen(2-) | cytosol | 1.3.3.3 | OOONHCIN_00744 | -
protoporphyrinogen oxidase (aerobic) | 1.5 dioxygen + protoporphyrinogen(2-) -> 3 H2O + protoporphyrinate | cytosol | 1.3.3.4 | OOONHCIN_04613 | -
Ferrochelatase | iron(2+) + protoporphyrinate -> 2 hydron + ferroheme b(2-) | cytosol | 4.99.1.1 | OOONHCIN_03116 or OOONHCIN_00749 or OOONHCIN_02499 | -
uroporphyrinogen decarboxylase (uroporphyrinogen III) | 4 hydron + uroporphyrinogen III(8-) -> 4 CO2 + coproporphyrinogen III(4-) | cytosol | 4.1.1.37 | OOONHCIN_04781 | -
Oxygen Independent coproporphyrinogen-III oxidase | 2 (S)-S-adenosyl-L-methionine + coproporphyrinogen III(4-) -> 2 CO2 + 2 5'-deoxyadenosine + 2 L-methionine + protoporphyrinogen(2-) | cytosol | 1.3.98.3, 1.3.99.22 | OOONHCIN_04631 | -
5'-deoxyadenosine nuclosidase | 5'-deoxyadenosine + H2O -> 5-deoxy-D-ribose + adenine | cytosol | - | OOONHCIN_03438 | -
protoporphyrinogen oxidase (anaerobic) | 3 fumarate(2-) + protoporphyrinogen(2-) -> protoporphyrinate + 3 succinate(2-) | cytosol | 1.3.3.4 | OOONHCIN_04613 | -
thiamine-phosphate diphosphorylase | 4-amino-2-methyl-5-diphosphonatooxymethylpyrimidine(3-) + 4-methyl-5-(2-phosphonatooxyethyl)thiazole(2-) + hydron -> diphosphate(3-) + thiamine(1+) monophosphate(2-) | cytosol | 2.5.1.3 | OOONHCIN_04777 | -
(L-seryl)adenylate synthase | ATP(4-) + hydron + L-serine <-> diphosphate(3-) + L-seryl-AMP | cytosol | - | OOONHCIN_03027 | -
enterochelin synthase | 3 2,3-dihydroxybenzoyl 5'-adenylate(1-) + 3 L-seryl-AMP -> 6 adenosine 5'-monophosphate(2-) + enterobactin + 9 hydron | cytosol | - | OOONHCIN_03031 | -
phosphopantothenoylcysteine decarboxylase | N-[(R)-4-phosphonatopantothenoyl]-L-cysteinate(3-) + hydron -> CO2 + D-pantetheine 4'-phosphate(2-) | cytosol | 4.1.1.36 | OOONHCIN_04460 | -
pantetheine-phosphate adenylyltransferase | ATP(4-) + hydron + D-pantetheine 4'-phosphate(2-) -> 3'-dephospho-CoA(2-) + diphosphate(3-) | cytosol | 2.7.7.3 | OOONHCIN_04465 | -
dephospho-CoA kinase | ATP(4-) + 3'-dephospho-CoA(2-) -> ADP(3-) + coenzyme A(4-) + hydron | cytosol | 2.7.1.24 | OOONHCIN_03550 | -
ThDP adenylyl transferase | ADP(3-) + hydron + thiamine(1+) diphosphate(3-) -> adenosine thiamine triphosphate(2-) + phosphate | cytosol | 2.7.7 | - | -
o-succinylbenzoate-CoA ligase | ATP(4-) + coenzyme A(4-) + 2-succinatobenzoate -> adenosine 5'-monophosphate(2-) + diphosphate(3-) + 4-(2-carboxyphenyl)-4-oxobutanoyl-CoA(5-) | cytosol | 6.2.1.26 | OOONHCIN_00963 | -
1,4-dihydroxy-2-napthoyl-CoA synthase | hydron + 4-(2-carboxyphenyl)-4-oxobutanoyl-CoA(5-) -> 1,4-dihydroxy-2-naphthoyl-CoA(4-) + H2O | cytosol | - | OOONHCIN_00961 | -
1,4-dihydroxy-2-napthoyl-CoA thioesterase | 1,4-dihydroxy-2-naphthoyl-CoA(4-) + H2O -> coenzyme A(4-) + 1,4-dihydroxy-2-naphthoate + hydron | cytosol | - | OOONHCIN_01828 | -
1,4-dihydroxy-2-naphthoate octaprenyltransferase | 1,4-dihydroxy-2-naphthoate + hydron + all-trans-octaprenyl diphosphate(3-) -> 2-demethylmenaquinol-8 + CO2 + diphosphate(3-) | cytosol | 2.5.1.74 | OOONHCIN_04707 | -
S-adenosylmethione:2-demthylmenaquinole methyltransferase (menaquinone 8) | 2-demethylmenaquinol-8 + (S)-S-adenosyl-L-methionine -> S-adenosyl-L-homocysteine zwitterion + hydron + menaquinol-8 | cytosol | 2.1.1.163 | OOONHCIN_04598 | -
nicotinamide-nucleotide adenylyltransferase | ATP(4-) + hydron + NMN(-) -> NAD(1-) + diphosphate(3-) | cytosol | 2.7.7.1, 2.7.7.18 | OOONHCIN_03662 or OOONHCIN_02968 | -
NAD kinase | ATP(4-) + NAD(1-) -> ADP(3-) + hydron + NADP(3-) | cytosol | 2.7.1.23 | OOONHCIN_00560 | -
2,3-dihydro-2,3-dihydroxybenzoate dehydrogenase | 2,3-dihydroxy-2,3-dihydrobenzoate + NAD(1-) <-> 2,3-dihydroxybenzoate + hydron + NADH(2-) | cytosol | 1.3.1.28 | OOONHCIN_03015 | -
2,3-dihydroxybenzoate adenylate synthase | 2,3-dihydroxybenzoate + ATP(4-) + hydron -> 2,3-dihydroxybenzoyl 5'-adenylate(1-) + diphosphate(3-) | cytosol | 2.7.7.58 | OOONHCIN_03017 | -
1-deoxy-D-xylulose 5-phosphate synthase | glyceraldehyde 3-phosphate(2-) + hydron + pyruvate -> CO2 + 1-deoxy-D-xylulose 5-phosphate(2-) | cytosol | 2.2.1.7 | OOONHCIN_03182 | -
1-deoxy-D-xylulose reductoisomerase | 1-deoxy-D-xylulose 5-phosphate(2-) + hydron + NADPH(4-) -> 2-C-methyl-D-erythritol 4-phosphate(2-) + NADP(3-) | cytosol | 1.1.1.267 | OOONHCIN_03426 | -
2-C-methyl-D-erythritol 4-phosphate cytidylyltransferase | 2-C-methyl-D-erythritol 4-phosphate(2-) + CTP(4-) + hydron -> 4-CDP-2-C-methyl-D-erythritol(2-) + diphosphate(3-) | cytosol | 2.7.7.60 | OOONHCIN_00451 | -
4-(cytidine 5'-diphospho)-2-C-methyl-D-erythritol kinase | 4-CDP-2-C-methyl-D-erythritol(2-) + ATP(4-) -> 4-CDP-2-C-methyl-D-erythritol 2-phosphate(4-) + ADP(3-) + hydron | cytosol | 2.7.1.148 | OOONHCIN_02325 | -
2-C-methyl-D-erythritol 2,4-cyclodiphosphate synthase | 4-CDP-2-C-methyl-D-erythritol 2-phosphate(4-) -> 2-C-methyl-D-erythritol 2,4-cyclic diphosphate(2-) + cytidine 5'-monophosphate(2-) | cytosol | 4.6.1.12 | OOONHCIN_00452 | -
nicotinate-nucleotide diphosphorylase (carboxylating) | 2 hydron + 5-O-phosphonato-alpha-D-ribofuranosyl diphosphate(5-) + quinolinate(2-) -> CO2 + nicotinate D-ribonucleotide(2-) + diphosphate(3-) | cytosol | 2.4.2.19 | OOONHCIN_03545 | -
Nicotinate-nucleotide dimethylbenzimidazole phosphoribosyltransferase | 5,6-dimethylbenzimidazole + nicotinate D-ribonucleotide(2-) -> alpha-ribazole 5'-phosphate(2-) + hydron + nicotinate | cytosol | 2.4.2.21 | OOONHCIN_01327 | -
alpha-ribazole 5-phosphate phosphatase | alpha-ribazole 5'-phosphate(2-) + H2O -> phosphate + alpha-ribazole | cytosol | 3.1.3.73 | OOONHCIN_02969 | -
Adenosylcobalamin 5'-phosphate synthase | adenosylcobinamide guanosyl diphosphate(1-) + alpha-ribazole -> cobamamide + guanosine 5'-monophosphate(2-) + hydron | cytosol | 2.7.8.26 | OOONHCIN_01326 | -
cob(I)alamin adenosyltransferase | ATP(4-) + cob(I)alamin(1-) + hydron <-> cobamamide + triphosphate(4-) | cytosol | 2.5.1.17 | OOONHCIN_02260 | -
Cobinamide adenyltransferase | ATP(4-) + cobinamide + hydron <-> adenosylcobinamide + triphosphate(4-) | cytosol | 2.5.1.17 | OOONHCIN_02260 | -
Adenosyl cobinamide kinase | adenosylcobinamide + ATP(4-) -> adenosylcobinamide phosphate(1-) + ADP(3-) + hydron | cytosol | 2.7.1.156 | OOONHCIN_01325 | -
Adenosyl cobinamide phosphate guanyltransferase | adenosylcobinamide phosphate(1-) + GTP(4-) + hydron -> adenosylcobinamide guanosyl diphosphate(1-) + diphosphate(3-) | cytosol | 2.7.7.62 | OOONHCIN_01325 | -
Octaprenyl-hydroxybenzoate decarboxylase | 4-hydroxy-3-octaprenylbenzoate + hydron -> 2-octaprenylphenol + CO2 | cytosol | 4.1.1.98 | OOONHCIN_00459 and OOONHCIN_00914 | -
2-Octaprenylphenol hydroxylase (anaerobic) | 2-octaprenylphenol + 2 ATP(4-) + 3 H2O + NAD(1-) -> 3-(all-trans-octaprenyl)benzene-1,2-diol + 2 ADP(3-) + 3 hydron + NADH(2-) + 2 phosphate | cytosol | - | - | -
2-octaprenyl-6-hydroxyphenol methylase | 3-(all-trans-octaprenyl)benzene-1,2-diol + (S)-S-adenosyl-L-methionine -> 2-methoxy-6-(all-trans-octaprenyl)phenol + S-adenosyl-L-homocysteine zwitterion + hydron | cytosol | 2.1.1.222 | OOONHCIN_00992 | -
2-octaprenyl-6-methoxyphenol hydroxylase (NADPH) | 2-methoxy-6-(all-trans-octaprenyl)phenol + hydron + NADPH(4-) + dioxygen -> 6-methoxy-2-octaprenylhydroquinone + H2O + NADP(3-) | cytosol | - | OOONHCIN_00299 | -
2-Octaprenyl-6-methoxy-benzoquinol methylase | 6-methoxy-2-octaprenylhydroquinone + (S)-S-adenosyl-L-methionine -> 5-methoxy-2-methyl-3-octaprenylhydroquinone + S-adenosyl-L-homocysteine zwitterion + hydron | cytosol | 2.1.1.201 | OOONHCIN_04598 | -
2-Octaprenyl-3-methyl-6-methoxy-1,4-benzoquinol hydroxylase (anaerobic) | 5-methoxy-2-methyl-3-octaprenylhydroquinone + 2 ATP(4-) + 3 H2O + NAD(1-) -> 3-demethylubiquinol-8 + 2 ADP(3-) + 3 hydron + NADH(2-) + 2 phosphate | cytosol | - | - | -
3-Dimethylubiquinonol 3-methyltransferase | 3-demethylubiquinol-8 + (S)-S-adenosyl-L-methionine -> S-adenosyl-L-homocysteine zwitterion + hydron + ubiquinol-8 | cytosol | 2.1.1.64 | OOONHCIN_00992 | -
1-hydroxy-2-methyl-2-(E)-butenyl 4-diphosphate reductase (dmpp) | (2E)-4-hydroxy-3-methylbut-2-enyl diphosphate(3-) + hydron + NADH(2-) -> prenyl diphosphate(3-) + H2O + NAD(1-) | cytosol | 1.17.1.2 | OOONHCIN_03621 | -
dimethylallyltranstransferase | prenyl diphosphate(3-) + isopentenyl diphosphate(3-) -> geranyl diphosphate(3-) + diphosphate(3-) | cytosol | 2.5.1.1 | OOONHCIN_03181 | -
geranyltranstransferase | geranyl diphosphate(3-) + isopentenyl diphosphate(3-) -> 2-trans,6-trans-farnesyl diphosphate(3-) + diphosphate(3-) | cytosol | 2.5.1.10 | OOONHCIN_03181 | -
Undecaprenyl diphosphate synthase | 2-trans,6-trans-farnesyl diphosphate(3-) + 8 isopentenyl diphosphate(3-) -> 8 diphosphate(3-) + ditrans,polycis-undecaprenyl diphosphate(3-) | cytosol | 2.5.1, 2.5.1.31, 2.5.1. | OOONHCIN_03425 | -
Octaprenyl pyrophosphate synthase | 2-trans,6-trans-farnesyl diphosphate(3-) + 5 isopentenyl diphosphate(3-) -> all-trans-octaprenyl diphosphate(3-) + 5 diphosphate(3-) | cytosol | 2.5.1.90 | OOONHCIN_03931 | -
Hydroxybenzoate octaprenyltransferase | 4-hydroxybenzoate + all-trans-octaprenyl diphosphate(3-) -> 4-hydroxy-3-octaprenylbenzoate + diphosphate(3-) | cytosol | 2.5.1.39 | OOONHCIN_04832 | -
isopentenyl-diphosphate D-isomerase | isopentenyl diphosphate(3-) <-> prenyl diphosphate(3-) | cytosol | 5.3.3.2 | OOONHCIN_00317 | -
NAD nucleosidase | H2O + NAD(1-) -> ADP-D-ribose(2-) + hydron + nicotinamide | cytosol | 3.2.2.5, 3.2.2.6, 3.5.1.- | - | -
1-hydroxy-2-methyl-2-(E)-butenyl 4-diphosphate reductase (ipdp) | (2E)-4-hydroxy-3-methylbut-2-enyl diphosphate(3-) + hydron + NADH(2-) -> H2O + isopentenyl diphosphate(3-) + NAD(1-) | cytosol | 1.17.1.2 | OOONHCIN_03621 | -
Pyridoxine 5'-phosphate synthase | 1-deoxy-D-xylulose 5-phosphate(2-) + NAD(1-) + 4-(phosphonatooxy)-L-threonine(2-) -> CO2 + 2 H2O + hydron + NADH(2-) + pyridoxine 5'-phosphate(2-) + phosphate | cytosol | - | OOONHCIN_00615 and OOONHCIN_03597 | -
diaminohydroxyphosphoribosylaminopryrimidine deaminase (25drapp) | 2,5-diamino-6-(1-D-ribosylamino)pyrimidin-4(3H)-one 5'-phosphate(2-) + H2O + hydron -> 5-amino-6-(5-phospho-D-ribosylamino)uracil(2-) + ammonium | cytosol | 3.5.4.26 | OOONHCIN_03188 | -
aspartate 1-decarboxylase | L-aspartate(1-) + hydron -> beta-alanine + CO2 | cytosol | 4.1.1.11, 4.1.1.15 | OOONHCIN_03472 | -
pantothenate synthase | beta-alanine + ATP(4-) + (R)-pantoate -> adenosine 5'-monophosphate(2-) + hydron + (R)-pantothenate + diphosphate(3-) | cytosol | 6.3.2.1 | OOONHCIN_03467 | -
Biotin sulfoxide reductase | biotinate sulfoxide(1-) + hydron + NADPH(4-) -> biotinate + H2O + NADP(3-) | cytosol | 1.-.-.- | OOONHCIN_04298 | -
NADP phosphatase | H2O + NADP(3-) -> NAD(1-) + phosphate | cytosol | 3.1.3.-, 3.1.3.1, 3.1.3.2 | - | -
Erythrose 4-phosphate dehydrogenase | D-erythrose 4-phosphate(2-) + H2O + NAD(1-) <-> 4-O-phosphonato-D-erythronate(3-) + 2 hydron + NADH(2-) | cytosol | 1.2.1.72 | OOONHCIN_00098 or OOONHCIN_01722 or OOONHCIN_02073 | -
Erythronate 4-phosphate (4per) dehydrogenase | 4-O-phosphonato-D-erythronate(3-) + NAD(1-) <-> hydron + NADH(2-) + (R)-3-hydroxy-2-oxo-4-(phosphonatoooxy)butanoate | cytosol | 1.1.1.290 | OOONHCIN_00905 | -
Biotin sulfoxide reductase | biotinate sulfoxide(1-) + hydron + NADH(2-) -> biotinate + H2O + NAD(1-) | cytosol | - | OOONHCIN_04298 | -
pyridoxine 5'-phosphate oxidase (anaerboic | NAD(1-) + pyridoxine 5'-phosphate(2-) -> hydron + NADH(2-) + pyridoxal 5'-phosphate(2-) | cytosol | - | - | -
flavin reductase | hydron + NADPH(4-) + riboflavin -> NADP(3-) + 1,5-dihydroriboflavin | cytosol | 1.5.1.30, 1.5.1.41 | OOONHCIN_04607 or (OOONHCIN_00428 and OOONHCIN_00429) | -
dihydrofolate reductase | dihydrofolate(2-) + hydron + NADPH(4-) <-> NADP(3-) + (6S)-5,6,7,8-tetrahydrofolate(2-) | cytosol | 1.5.1.3 | OOONHCIN_02129 or OOONHCIN_03601 | -
2-dehydropantoate 2-reductase | 2-dehydropantoate + hydron + NADPH(4-) -> NADP(3-) + (R)-pantoate | cytosol | 1.1.1.169 | OOONHCIN_03177 or OOONHCIN_04533 | -
flavin reductase (NAD) | hydron + NADH(2-) + riboflavin -> NAD(1-) + 1,5-dihydroriboflavin | cytosol | 1.5.1.36, 1.5.1.41 | OOONHCIN_04607 | -
7-cyano-7-deazaguanine reductase | 3 hydron + 2 NADPH(4-) + 7-cyano-7-deazaguanine -> 2 NADP(3-) + 7-ammoniomethyl-7-deazaguanine | cytosol | 1.7.1.13 | OOONHCIN_00041 | -
7-deaza-7-carboxyguanine synthase | 5,6,7,8-tetrahydropterin-6-carboxylate + hydron -> 7-carboxylato-7-deazaguanine + ammonium | cytosol | 4.3.99.3 | - | -
7-cyano-7-carbaguanine synthase | ATP(4-) + 7-carboxylato-7-deazaguanine + ammonium -> ADP(3-) + H2O + hydron + phosphate + 7-cyano-7-deazaguanine | cytosol | 6.3.4.20 | OOONHCIN_03148 | -
Dihydromonapterin reductase | 7,8-dihydromonapterin + hydron + NADPH(4-) -> NADP(3-) + tetrahydromonapterin | cytosol | - | OOONHCIN_02129 | -
2-succinyl-5-enolpyruvyl-6-hydroxy-3-cyclohexene-1-carboxylate synthase | 2-oxoglutarate(2-) + hydron + isochorismate(2-) -> (1R,2S,5S,6S)-2-(3-carboxylatopropanoyl)-5-[(1-carboxylatovinyl)oxy]-6-hydroxycyclohex-3-ene-1-carboxylate + CO2 | cytosol | 2.2.1.9 | OOONHCIN_00959 | -
2-succinyl-6-hydroxy-2,4-cyclohexadiene 1-carboxylate synthase | (1R,2S,5S,6S)-2-(3-carboxylatopropanoyl)-5-[(1-carboxylatovinyl)oxy]-6-hydroxycyclohex-3-ene-1-carboxylate -> (1R,6R)-2-(3-carboxylatopropanoyl)-6-hydroxycyclohexa-2,4-diene-1-carboxylate + pyruvate | cytosol | 4.2.99.20 | OOONHCIN_00960 | -
O-succinylbenzoate-CoA synthase | (1R,6R)-2-(3-carboxylatopropanoyl)-6-hydroxycyclohexa-2,4-diene-1-carboxylate -> H2O + 2-succinatobenzoate | cytosol | 4.2.1.113 | OOONHCIN_00962 | -
2-Octaprenyl-3-methyl-6-methoxy-1,4-benzoquinol hydroxylase (NADPHl) | 5-methoxy-2-methyl-3-octaprenylhydroquinone + hydron + NADPH(4-) + dioxygen -> 3-demethylubiquinol-8 + H2O + NADP(3-) | cytosol | - | OOONHCIN_02944 | -
2-Octaprenylphenol hydroxylase (NADPH) | 2-octaprenylphenol + hydron + NADPH(4-) + dioxygen -> 3-(all-trans-octaprenyl)benzene-1,2-diol + H2O + NADP(3-) | cytosol | - | OOONHCIN_00300 | -
alanine transaminase | L-alanine + pyridoxal 5'-phosphate(2-) -> pyridoxamine 5'-phosphate(1-) + pyruvate | cytosol | - | OOONHCIN_02657 or OOONHCIN_00629 | -
pyridoxamine 5'-phosphate oxidase | H2O + dioxygen + pyridoxamine 5'-phosphate(1-) -> hydrogen peroxide + ammonium + pyridoxal 5'-phosphate(2-) | cytosol | 1.4.3.5 | OOONHCIN_01880 | -
D-alanine transaminase | D-alanine + pyridoxal 5'-phosphate(2-) -> pyridoxamine 5'-phosphate(1-) + pyruvate | cytosol | - | OOONHCIN_00629 or OOONHCIN_02657 | -
hypothetical enyme | H2O + pyridoxamine 5'-phosphate(1-) -> phosphate + pyridoxaminium(1+) | cytosol | 3.1.3.74 | - | -
Pyridoxal 5-phosphate phosphatase | H2O + pyridoxal 5'-phosphate(2-) -> phosphate + pyridoxal | cytosol | 3.1.3.74 | OOONHCIN_03146 or OOONHCIN_04585 or OOONHCIN_02843 or OOONHCIN_02935 | -
O-Phospho-4-hydroxy-L-threonine:2-oxoglutarate aminotransferase | L-glutamate(1-) + (R)-3-hydroxy-2-oxo-4-(phosphonatoooxy)butanoate <-> 2-oxoglutarate(2-) + 4-(phosphonatooxy)-L-threonine(2-) | cytosol | 2.6.1.52 | OOONHCIN_02618 | -
pantothenate kinase | ATP(4-) + (R)-pantothenate -> (R)-4'-phosphonatopantothenate(3-) + ADP(3-) + hydron | cytosol | 2.7.1.33 | OOONHCIN_04755 | -
Pyridoxine 5-phosphate phosphatase | H2O + pyridoxine 5'-phosphate(2-) -> phosphate + pyridoxine | cytosol | 3.1.3.74 | OOONHCIN_02843 | -
pyridoxine kinase | ATP(4-) + pyridoxine -> ADP(3-) + hydron + pyridoxine 5'-phosphate(2-) | cytosol | 2.7.1.35 | OOONHCIN_00820 | -
pyridoxine 5'-phosphate oxidase | dioxygen + pyridoxine 5'-phosphate(2-) -> hydrogen peroxide + pyridoxal 5'-phosphate(2-) | cytosol | 1.4.3.5 | OOONHCIN_01880 | -
nicotinamidase | H2O + nicotinamide -> nicotinate + ammonium | cytosol | 3.5.1.19 | OOONHCIN_01725 | -
nicotinic acid mononucleotide pyrophosphorylase | ATP(4-) + H2O + nicotinate + 5-O-phosphonato-alpha-D-ribofuranosyl diphosphate(5-) -> ADP(3-) + nicotinate D-ribonucleotide(2-) + phosphate + diphosphate(3-) | cytosol | 6.3.4.21 | OOONHCIN_02588 | -
thiazole phosphate synthesis | ATP(4-) + L-cysteine zwitterion + 1-deoxy-D-xylulose 5-phosphate(2-) + L-tyrosine -> p-hydroxybenzyl alcohol + 4-methyl-5-(2-phosphonatooxyethyl)thiazole(2-) + L-alanine + adenosine 5'-monophosphate(2-) + CO2 + H2O + hydron + diphosphate(3-) | cytosol | - | OOONHCIN_03848 | -
triphosphoribosyl-dephospho-CoA synthase | ATP(4-) + 3'-dephospho-CoA(2-) -> 2'-(5-triphosphoribosyl)-3'-dephospho-CoA(6-) + adenine | cytosol | 2.4.2.52 | OOONHCIN_02993 | -
thiamine-phosphate kinase | ATP(4-) + thiamine(1+) monophosphate(2-) -> ADP(3-) + thiamine(1+) diphosphate(3-) | cytosol | 2.7.4.16 | OOONHCIN_03185 | -
thiamin pyrophosphatase | H2O + thiamine(1+) diphosphate(3-) -> hydron + phosphate + thiamine(1+) monophosphate(2-) | cytosol | 3.6.1, 3.6.1.-, 3.6.1.15 | OOONHCIN_02386 | -
riboflavin synthase | 2 6,7-dimethyl-8-(1-D-ribityl)lumazine -> 5-amino-6-(D-ribitylamino)uracil + riboflavin | cytosol | 2.5.1.9 | OOONHCIN_01853 | -
hydroxymethylpyrimidine kinase (ATP) | 4-amino-5-hydroxymethyl-2-methylpyrimidine + ATP(4-) -> 4-amino-2-methyl-5-phosphonatooxymethylpyrimidine(2-) + ADP(3-) + hydron | cytosol | 2.7.1.49 | OOONHCIN_01204 or OOONHCIN_00820 | -
phosphomethylpyrimidine kinase | 4-amino-2-methyl-5-phosphonatooxymethylpyrimidine(2-) + ATP(4-) -> 4-amino-2-methyl-5-diphosphonatooxymethylpyrimidine(3-) + ADP(3-) | cytosol | 2.7.4.7 | OOONHCIN_01204 | -
2-Methyl-4-amino-5-hydroxymethylpyrimidine diphosphatase | 4-amino-2-methyl-5-diphosphonatooxymethylpyrimidine(3-) + H2O -> 4-amino-2-methyl-5-phosphonatooxymethylpyrimidine(2-) + hydron + phosphate | cytosol | - | OOONHCIN_03146 or OOONHCIN_02386 | -
isochorismate synthase | chorismate(2-) <-> isochorismate(2-) | cytosol | 5.4.4.2 | OOONHCIN_00958 | -
isochorismatase | H2O + isochorismate(2-) -> 2,3-dihydroxy-2,3-dihydrobenzoate + pyruvate | cytosol | 3.3.2.1 | OOONHCIN_03016 | -
glutamate-1-semialdehyde aminotransferase | (S)-4-amino-5-oxopentanoic acid <-> 5-aminolevulinic acid | cytosol | 5.4.3.8 | OOONHCIN_03443 | -
porphobilinogen synthase | 2 5-aminolevulinic acid -> 2 H2O + hydron + porphobilinogen(1-) | cytosol | 4.2.1.24 | OOONHCIN_03229 | -
hydroxymethylbilane synthase | H2O + 4 porphobilinogen(1-) -> preuroporphyrinogen(8-) + 4 ammonium | cytosol | 2.5.1.61, 4.3.1.8 | OOONHCIN_04564 | -
uroporphyrinogen-III synthase | preuroporphyrinogen(8-) -> H2O + uroporphyrinogen III(8-) | cytosol | 4.2.1.75 | OOONHCIN_04563 | -
uroporphyrinogen methyltransferase | 2 (S)-S-adenosyl-L-methionine + uroporphyrinogen III(8-) -> 2 S-adenosyl-L-homocysteine zwitterion + precorrin-2(7-) + hydron | cytosol | 2.1.1.107 | OOONHCIN_04101 | -
4-amino-4-deoxychorismate synthase | chorismate(2-) + L-glutamine -> 4-amino-4-deoxychorismate(1-) + L-glutamate(1-) | cytosol | 2.6.1.85 | OOONHCIN_01689 and OOONHCIN_04093 | -
4-aminobenzoate synthase | 4-amino-4-deoxychorismate(1-) -> 4-aminobenzoate + hydron + pyruvate | cytosol | 4.1.3.38 | OOONHCIN_02424 or OOONHCIN_04831 | -
dihydropteroate synthase | 4-aminobenzoate + (2-amino-4-hydroxy-7,8-dihydropteridin-6-yl)methyl diphosphate(3-) -> 7,8-dihydropteroate + diphosphate(3-) | cytosol | 2.5.1.15 | OOONHCIN_03921 | -
dihydrofolate synthase | ATP(4-) + 7,8-dihydropteroate + L-glutamate(1-) -> ADP(3-) + dihydrofolate(2-) + hydron + phosphate | cytosol | 6.3.2.12, 6.3.2.17 | OOONHCIN_00910 | -
p-aminobenzoyl-glutamate hydrolase | N-(4-aminobenzoyl)-L-glutamate + H2O <-> 4-aminobenzoate + L-glutamate(1-) | cytosol | - | OOONHCIN_02046 and OOONHCIN_02045 | -
gamma-glutamylcysteine synthetase | ATP(4-) + L-cysteine zwitterion + L-glutamate(1-) -> ADP(3-) + L-gamma-glutamyl-L-cysteinate(1-) + hydron + phosphate | cytosol | 6.3.2.2 | OOONHCIN_00522 | -
glutathione synthetase | ATP(4-) + L-gamma-glutamyl-L-cysteinate(1-) + glycine -> ADP(3-) + glutathionate(1-) + hydron + phosphate | cytosol | 6.3.2.3 | OOONHCIN_00121 | -
nicotinamide-nucleotide amidase | H2O + NMN(-) -> ammonium + nicotinate D-ribonucleotide(2-) | cytosol | 3.5.1.42 | OOONHCIN_00508 | -
NAD synthase (nh3) | ATP(4-) + deamido-NAD(2-) + ammonium -> adenosine 5'-monophosphate(2-) + hydron + NAD(1-) + diphosphate(3-) | cytosol | 6.3.1.5, 6.3.5.1 | OOONHCIN_01753 | -
1-Deoxy-D-xylulose kinase | ATP(4-) + 1-deoxy-D-xylulose -> ADP(3-) + 1-deoxy-D-xylulose 5-phosphate(2-) + hydron | cytosol | 2.7.1 | OOONHCIN_04311 | -
3-methyl-2-oxobutanoate hydroxymethyltransferase | 3-methyl-2-oxobutanoate + H2O + (6R)-5,10-methylenetetrahydrofolate(2-) -> 2-dehydropantoate + (6S)-5,6,7,8-tetrahydrofolate(2-) | cytosol | 2.1.2.11 | OOONHCIN_03466 | -
thiamine kinase | ATP(4-) + thiamine(1+) -> ADP(3-) + hydron + thiamine(1+) monophosphate(2-) | cytosol | 2.7.1.89 | OOONHCIN_02414 | -
Chorismate pyruvate lyase | chorismate(2-) -> 4-hydroxybenzoate + pyruvate | cytosol | 4.1.3.40 | OOONHCIN_04831 or OOONHCIN_02424 | -
L-aspartate oxidase | L-aspartate(1-) + ubiquinone-8 -> hydron + iminoaspartate + ubiquinol-8 | cytosol | - | OOONHCIN_00602 | -
quinolinate synthase | glycerone phosphate(2-) + iminoaspartate -> 2 H2O + phosphate + quinolinate(2-) | cytosol | 2.5.1.72 | OOONHCIN_02859 | -
L-aspartate oxidase | L-aspartate(1-) + fumarate(2-) -> hydron + iminoaspartate + succinate(2-) | cytosol | 1.5.99 | OOONHCIN_00602 | -
L-aspartate oxidase | L-aspartate(1-) + menaquinone-8 -> hydron + iminoaspartate + menaquinol-8 | cytosol | - | OOONHCIN_00602 | -
L-aspartate oxidase | L-aspartate(1-) + dioxygen -> hydrogen peroxide + hydron + iminoaspartate | cytosol | 1.4.3.16 | OOONHCIN_00602 | -
2,3-dihydroxybenzoylserine hydrolase | N-(2,3-dihydroxybenzoyl)-L-serinate + H2O -> 2,3-dihydroxybenzoate + L-serine | cytosol | - | - | -
NMN nucleosidase | H2O + NMN(-) -> hydron + nicotinamide + D-ribofuranose 5-phosphate(2-) | cytosol | 3.2.2.14 | - | -
adenosylmethionine-8-amino-7-oxononanoate transaminase | (8S)-8-amino-7-oxononanoic acid zwitterion + (S)-S-adenosyl-L-methionine <-> S-adenosyl-4-methylthio-2-oxobutanoate + (7R,8S)-7,8-diammoniononanoate | cytosol | 2.6.1.62 | OOONHCIN_02759 | -
dethiobiotin synthase | ATP(4-) + CO2 + (7R,8S)-7,8-diammoniononanoate -> ADP(3-) + (4R,5S)-dethiobiotin(1-) + 3 hydron + phosphate | cytosol | 6.3.3.3 | OOONHCIN_02755 | -
glutathione hydralase (periplasmic) | glutathionate(1-) + H2O -> L-cysteinylglycine zwitterion + L-glutamate(1-) | periplasm | 3.4.19, 3.4.19.13 | OOONHCIN_04182 | -
Malonyl-CoA methyltransferase | (S)-S-adenosyl-L-methionine + malonyl-CoA(5-) -> S-adenosyl-L-homocysteine zwitterion + malonyl-CoA methyl ester(4-) | cytosol | - | OOONHCIN_02756 | -
tyrosine lyase | (S)-S-adenosyl-L-methionine + NADPH(4-) + L-tyrosine -> p-cresol + 5'-deoxyadenosine + dehydroglycinate + hydron + L-methionine + NADP(3-) | cytosol | 4.1.99.19 | OOONHCIN_04774 | -
carboxy-S-adenosyl-L-methionine synthase | (S)-S-adenosyl-L-methionine + prephenate(2-) -> S-adenosyl-S-carboxymethyl-L-homocysteine dizwitterion + H2O + keto-phenylpyruvate | cytosol | - | OOONHCIN_01512 | -
4-Hydroxy-L-threonine kinase | 4-hydroxy-L-threonine + ATP(4-) -> ADP(3-) + hydron + 4-(phosphonatooxy)-L-threonine(2-) | cytosol | 2.7.1 | OOONHCIN_03647 | -
GTP cyclohydrolase II (25drapp) | GTP(4-) + 3 H2O -> 2,5-diamino-6-(1-D-ribosylamino)pyrimidin-4(3H)-one 5'-phosphate(2-) + formate + 2 hydron + diphosphate(3-) | cytosol | 3.5.4.25 | OOONHCIN_02250 | -
GTP diphosphokinase | ATP(4-) + GTP(4-) -> adenosine 5'-monophosphate(2-) + guanosine 3'-diphosphate 5'-triphosphate(7-) + hydron | cytosol | 2.7.6.5 | OOONHCIN_00402 | -
guanosine 3'-diphosphate 5'-triphosphate 3'-diphosphatase | guanosine 3'-diphosphate 5'-triphosphate(7-) + H2O -> GTP(4-) + diphosphate(3-) | cytosol | 3.1.7.2 | OOONHCIN_04449 | -
GTP cyclohydrolase I | GTP(4-) + H2O -> 7,8-dihydroneopterin 3'-triphosphate(4-) + formate + hydron | cytosol | 3.5.4.16 | OOONHCIN_01087 | -
Dihydroneopterin triphosphate pyrophosphatase | 7,8-dihydroneopterin 3'-triphosphate(4-) + H2O -> 7,8-dihydroneopterin 3'-phosphate(2-) + hydron + diphosphate(3-) | cytosol | 3.6.1.67 | OOONHCIN_01576 or OOONHCIN_03553 | -
dihydroneopterin triphosphate 2'-epimerase | 7,8-dihydroneopterin 3'-triphosphate(4-) <-> 7,8-dihydromonapterin 3-triphosphate(4-) | cytosol | 5.1.99. | OOONHCIN_00922 | -
6-carboxy-5,6,7,8-tetrahydropterin synthase | 7,8-dihydroneopterin 3'-triphosphate(4-) + H2O -> acetaldehyde + 5,6,7,8-tetrahydropterin-6-carboxylate + hydron + triphosphate(4-) | cytosol | 4.1.2.50 | OOONHCIN_00427 | -
guanosine-3',5'-bis(diphosphate) 3'-diphosphatase | H2O + guanosine 3',5'-bis(diphosphate)(6-) -> GDP(3-) + diphosphate(3-) | cytosol | 3.1.7.2 | OOONHCIN_04449 | -
GDP diphosphokinase | ATP(4-) + GDP(3-) -> adenosine 5'-monophosphate(2-) + hydron + guanosine 3',5'-bis(diphosphate)(6-) | cytosol | 2.7.6.5 | OOONHCIN_00402 or OOONHCIN_04449 | -

Subsystem: Cofactor and Prosthetic Group Biosynthesis